Cysteine Metabolism in an organism or community that the file does not name
Subsystem of EColiCore2 (ECC2) (marco-corrao/iCH360_paper), a genome-scale metabolic model of an organism or community that the file does not name. It holds 6 reactions.
The model file names no subsystems; reactions are grouped by the subsystem or pathway that their identifiers have in BiGG, VMH, KEGG or MetaCyc, so a group may be only a fragment of its pathway.

- ATP + GTP + H2O + Sulfate => Adenosine5#-phosphosulfate + GDP + Phosphate + Diphosphate in the cytosol. Sulfate adenyltransferase (EC 2.7.7.4), no gene assigned.
- Adenosine5#-phosphosulfate + ATP => ADP + H+ + 3#-Phosphoadenylylsulfate in the cytosol. Adenylyl-sulfate kinase (EC 2.7.1.25), no gene assigned.
- glutaredoxin(reduced) + 3#-Phosphoadenylylsulfate => glutaredoxin(oxidized) + 2 H+ + Adenosine3#,5#-bisphosphate + Sulfite in the cytosol. Phosphoadenylyl-sulfate reductase (glutaredoxin) (EC 1.8.4.8), no gene assigned.
- H2O + Adenosine3#,5#-bisphosphate => AMP + Phosphate in the cytosol. 3',5'-bisphosphate nucleotidase (EC 3.1.3.7, 3.1.3.97), no gene assigned.
- Acetyl-CoA + L-Serine <=> O-Acetyl-L-serine + CoenzymeA in the cytosol. Serine O-acetyltransferase (EC 2.3.1.30), no gene assigned.
- O-Acetyl-L-serine + Hydrogensulfide => Acetate + L-Cysteine + H+ in the cytosol. Cysteine synthase (EC 2.5.1.47, 2.5.1.65), no gene assigned.